Pathway: Biosynthesis of nucleotide sugars - Pseudohalocynthiibacter aestuariivivens
KEGG pathway paed01250
Organism: Pseudohalocynthiibacter aestuariivivens (Prokaryotes > Bacteria > Alphaproteobacteria > Pseudohalocynthiibacter)
Derived from the reference map by orthology, which does not show that the pathway is active here.
Class: Pathway map

[dTDP-L-Rha biosynthesis, Glc-1P => dTDP-L-Rha (module M00793, complete in this genome)]
1) D-Glucose 1-phosphate => dTDP-glucose. dTTP + D-Glucose 1-phosphate <=> Diphosphate + dTDP-glucose (R02328, EC 2.7.7.24). Catalysed by glucose-1-phosphate thymidylyltransferase: rfbA (G5B38_06650).
2) dTDP-glucose => dTDP-4-oxo-6-deoxy-D-glucose. dTDP-glucose <=> dTDP-4-oxo-6-deoxy-D-glucose + H2O (R06513, EC 4.2.1.46). Catalysed by dTDP-glucose 4,6-dehydratase: rfbB (G5B38_06640).
3) dTDP-4-oxo-6-deoxy-D-glucose <=> dTDP-4-dehydro-beta-L-rhamnose (R06514, EC 5.1.3.13). Catalysed by dTDP-4-dehydrorhamnose 3,5-epimerase: rfbC (G5B38_06635), G5B38_06825.
4) dTDP-4-dehydro-beta-L-rhamnose => dTDP-L-rhamnose. dTDP-L-rhamnose + NADP+ <=> dTDP-4-dehydro-beta-L-rhamnose + NADPH + H+ (R02777, EC 1.1.1.133). Catalysed by dTDP-4-dehydrorhamnose reductase: rfbD (G5B38_06645).

[UDP-Glc biosynthesis, Glc => UDP-Glc (module M00549, complete in this genome)]
1) alpha-D-Glucose => alpha-D-Glucose 6-phosphate. ATP + alpha-D-Glucose <=> ADP + alpha-D-Glucose 6-phosphate (R01786, EC 2.7.1.2). Catalysed by glucokinase: G5B38_15205.
2) alpha-D-Glucose 6-phosphate => D-Glucose 1-phosphate. D-Glucose 1-phosphate <=> alpha-D-Glucose 6-phosphate (R00959, EC 5.4.2.2). Catalysed by phosphomannomutase / phosphoglucomutase: G5B38_13585.
3) D-Glucose 1-phosphate => UDP-glucose. UTP + D-Glucose 1-phosphate <=> Diphosphate + UDP-glucose (R00289, EC 2.7.7.9). Catalysed by UTP--glucose-1-phosphate uridylyltransferase: galU (G5B38_11205).

[GDP-Man biosynthesis, Fru-6P => GDP-Man (module M01000, complete in this genome)]
1) D-Fructose 6-phosphate <=> D-Mannose 6-phosphate. D-Mannose 6-phosphate <=> D-Fructose 6-phosphate (R00772, EC 5.3.1.8). Catalysed by mannose-1-phosphate guanylyltransferase / mannose-6-phosphate isomerase: G5B38_17515.
2) D-Mannose 6-phosphate <=> D-Mannose 1-phosphate (R01818, EC 5.4.2.8). Catalysed by phosphomannomutase / phosphoglucomutase: G5B38_13585.
3) D-Mannose 1-phosphate => GDP-mannose. GTP + D-Mannose 1-phosphate <=> Diphosphate + GDP-mannose (R00885, EC 2.7.7.13). Catalysed by mannose-1-phosphate guanylyltransferase / mannose-6-phosphate isomerase: G5B38_17515.

[GDP-L-Fuc biosynthesis, GDP-Man => GDP-L-Fuc (module M01016, complete in this genome)]
1) GDP-mannose => GDP-4-dehydro-6-deoxy-D-mannose. GDP-mannose <=> GDP-4-dehydro-6-deoxy-D-mannose + H2O (R00888, EC 4.2.1.47). Catalysed by GDPmannose 4,6-dehydratase: gmd (G5B38_17505).
2) GDP-4-dehydro-6-deoxy-D-mannose => GDP-L-fucose. GDP-L-fucose + NADP+ <=> GDP-4-dehydro-6-deoxy-D-mannose + NADPH + H+ (R05692, EC 1.1.1.271). Catalysed by GDP-L-fucose synthase: G5B38_17510.

[UDP-GlcA/GalA biosynthesis, UDP-Glc => UDP-GlcA => UDP-GalA (module M00999, complete in this genome)]
1) UDP-glucose => UDP-glucuronate. UDP-glucose + H2O + 2 NAD+ <=> UDP-glucuronate + 2 NADH + 2 H+ (R00286, EC 1.1.1.22). Catalysed by UDPglucose 6-dehydrogenase: G5B38_06790.
2) UDP-glucuronate <=> UDP-D-galacturonate (R01385, EC 5.1.3.6). Catalysed by UDP-glucuronate 4-epimerase: G5B38_06775.

[UDP-MurNAc biosynthesis, Fru-6P => UDP-MurNAc (module M00995, partly present)]
1) D-Fructose 6-phosphate => D-Glucosamine 6-phosphate. Reaction R00768. No gene is listed for this step.
2) D-Glucosamine 6-phosphate => alpha-D-Glucosamine 1-phosphate. alpha-D-Glucosamine 1-phosphate <=> D-Glucosamine 6-phosphate (R02060, EC 5.4.2.10). Catalysed by phosphoglucosamine mutase: G5B38_11185.
3) alpha-D-Glucosamine 1-phosphate => N-Acetyl-alpha-D-glucosamine 1-phosphate. Acetyl-CoA + alpha-D-Glucosamine 1-phosphate <=> CoA + N-Acetyl-alpha-D-glucosamine 1-phosphate (R05332, EC 2.3.1.157). Catalysed by bifunctional UDP-N-acetylglucosamine pyrophosphorylase / glucosamine-1-phosphate N-acetyltransferase: glmU (G5B38_00365).
4) N-Acetyl-alpha-D-glucosamine 1-phosphate => UDP-N-acetyl-alpha-D-glucosamine. UTP + N-Acetyl-alpha-D-glucosamine 1-phosphate <=> Diphosphate + UDP-N-acetyl-alpha-D-glucosamine (R00416, EC 2.7.7.23). Catalysed by bifunctional UDP-N-acetylglucosamine pyrophosphorylase / glucosamine-1-phosphate N-acetyltransferase: glmU.
5) UDP-N-acetyl-alpha-D-glucosamine => UDP-N-acetyl-3-(1-carboxyvinyl)-D-glucosamine. Phosphoenolpyruvate + UDP-N-acetyl-alpha-D-glucosamine <=> UDP-N-acetyl-3-(1-carboxyvinyl)-D-glucosamine + Orthophosphate (R00660, EC 2.5.1.7). Catalysed by UDP-N-acetylglucosamine 1-carboxyvinyltransferase: murA (G5B38_08135).
6) UDP-N-acetyl-3-(1-carboxyvinyl)-D-glucosamine => UDP-N-acetylmuramate. UDP-N-acetylmuramate + NAD+ <=> UDP-N-acetyl-3-(1-carboxyvinyl)-D-glucosamine + NADH + H+ (R03191, EC 1.3.1.98). Catalysed by UDP-N-acetylmuramate dehydrogenase: murB (G5B38_17825). Alternatively: UDP-N-acetylmuramate + NADP+ <=> UDP-N-acetyl-3-(1-carboxyvinyl)-D-glucosamine + NADPH + H+ (R03192, EC 1.3.1.98). Catalysed by UDP-N-acetylmuramate dehydrogenase: murB.

[CMP-KDO biosynthesis, ribulose-5P => CMP-KDO (module M00063, partly present)]
1) D-Ribulose 5-phosphate => D-Arabinose 5-phosphate. D-Arabinose 5-phosphate <=> D-Ribulose 5-phosphate (R01530, EC 5.3.1.13). Catalysed by arabinose-5-phosphate isomerase: G5B38_11160.
2) D-Arabinose 5-phosphate => 3-Deoxy-D-manno-octulosonate 8-phosphate. 3-Deoxy-D-manno-octulosonate 8-phosphate + Orthophosphate <=> Phosphoenolpyruvate + D-Arabinose 5-phosphate + H2O (R03254, EC 2.5.1.55). Catalysed by 2-dehydro-3-deoxyphosphooctonate aldolase (KDO 8-P synthase): kdsA (G5B38_13590).
3) 3-Deoxy-D-manno-octulosonate 8-phosphate => 3-Deoxy-D-manno-octulosonate. Reaction R03350. No gene is listed for this step.
4) 3-Deoxy-D-manno-octulosonate => CMP-3-deoxy-D-manno-octulosonate. CTP + 3-Deoxy-D-manno-octulosonate <=> Diphosphate + CMP-3-deoxy-D-manno-octulosonate (R03351, EC 2.7.7.38). Catalysed by 3-deoxy-manno-octulosonate cytidylyltransferase (CMP-KDO synthetase): G5B38_11200.

[UDP-MurNAc biosynthesis, anhMurNAc => UDP-MurNAc (module M00996, partly present)]
1) 1,6-Anhydro-N-acetyl-beta-muramate => N-Acetylmuramic acid 6-phosphate. ATP + 1,6-Anhydro-N-acetyl-beta-muramate + H2O <=> ADP + N-Acetylmuramic acid 6-phosphate (R12755, EC 2.7.1.170). Catalysed by anhydro-N-acetylmuramic acid kinase: G5B38_03470.
2) N-Acetylmuramic acid 6-phosphate => N-Acetylmuramate. Reaction R11785. No gene is listed for this step.
3) N-Acetylmuramate => N-Acetylmuramic acid alpha-1-phosphate. N-Acetylmuramate + ATP <=> N-Acetylmuramic acid alpha-1-phosphate + ADP (R11024, EC 2.7.1.221). Catalysed by N-acetylmuramate 1-kinase: G5B38_11930.
4) N-Acetylmuramic acid alpha-1-phosphate => UDP-N-acetylmuramate. N-Acetylmuramic acid alpha-1-phosphate + UTP <=> UDP-N-acetylmuramate + Diphosphate (R11025, EC 2.7.7.99). Catalysed by N-acetyl-alpha-D-muramate 1-phosphate uridylyltransferase: G5B38_11925.

[CDP-Abe biosynthesis, Glc-1P => CDP-Abe (module M01030, partly present)]
1) D-Glucose 1-phosphate => CDP-glucose. CTP + D-Glucose 1-phosphate <=> Diphosphate + CDP-glucose (R00956, EC 2.7.7.33). Catalysed by glucose-1-phosphate cytidylyltransferase: rfbF (G5B38_06835).
2) CDP-glucose => CDP-4-dehydro-6-deoxy-D-glucose. CDP-glucose <=> CDP-4-dehydro-6-deoxy-D-glucose + H2O (R02426, EC 4.2.1.45). Catalysed by CDP-glucose 4,6-dehydratase: rfbG (G5B38_06830).
3) CDP-4-dehydro-6-deoxy-D-glucose => CDP-4-dehydro-3,6-dideoxy-D-glucose. Reaction R03391 or R03392. No gene is listed for this step.
4) CDP-4-dehydro-3,6-dideoxy-D-glucose => CDP-abequose. Reaction R08711. No gene is listed for this step.

[CMP-Leg5Ac7Ac biosynthesis, UDP-BacNAc4NAc => CMP-Leg5Ac7Ac (module M01011, partly present)]
1) UDP-N,N'-diacetylbacillosamine => 2,4-Diacetamido-2,4,6-trideoxy-D-mannopyranose. UDP-N,N'-diacetylbacillosamine + H2O <=> UDP + 2,4-Diacetamido-2,4,6-trideoxy-D-mannopyranose (R10187, EC 3.2.1.184). Catalysed by GDP/UDP-N,N'-diacetylbacillosamine 2-epimerase (hydrolysing): neuC (G5B38_20055).
2) 2,4-Diacetamido-2,4,6-trideoxy-D-mannopyranose => N,N'-Diacetyllegionaminate. Reaction R10304. No gene is listed for this step.
3) N,N'-Diacetyllegionaminate => CMP-N,N'-diacetyllegionaminate. CTP + N,N'-Diacetyllegionaminate <=> CMP-N,N'-diacetyllegionaminate + Diphosphate (R10182, EC 2.7.7.82). Catalysed by CMP-N,N'-diacetyllegionaminic acid synthase: G5B38_19515.

[Further reactions]
  UDP-N-acetyl-alpha-D-glucosamine => UDP-2-acetamido-4-dehydro-2,6-dideoxyglucose. UDP-N-acetyl-alpha-D-glucosamine <=> UDP-2-acetamido-4-dehydro-2,6-dideoxyglucose + H2O (R10266, EC 4.2.1.135). Catalysed by UDP-N-acetylglucosamine 4,6-dehydratase: G5B38_07535.
  UDP-glucose <=> UDP-alpha-D-galactose (R00291, EC 5.1.3.2). Catalysed by UDP-glucose 4-epimerase: galE (G5B38_11210).
  alpha-D-Glucose 6-phosphate <=> D-Fructose 6-phosphate (R13199, EC 5.3.1.9). Catalysed by glucose-6-phosphate isomerase: pgi (G5B38_03875).
  N-Acetyl-D-glucosamine => N-Acetyl-alpha-D-glucosamine 1-phosphate. N-Acetyl-D-glucosamine + ATP <=> N-Acetyl-alpha-D-glucosamine 1-phosphate + ADP (R08968, EC 2.7.1.162, 2.7.1.-). Catalysed by N-acetylmuramate 1-kinase: G5B38_11930.

[Modules complete in this genome]
  UDP-Glc biosynthesis, Glc => UDP-Glc (M00549)
  dTDP-L-Rha biosynthesis, Glc-1P => dTDP-L-Rha (M00793)
  GDP-L-Fuc biosynthesis, GDP-Man => GDP-L-Fuc (M01016)
  UDP-GlcA/GalA biosynthesis, UDP-Glc => UDP-GlcA => UDP-GalA (M00999)
  GDP-Man biosynthesis, Fru-6P => GDP-Man (M01000)
